Vitamin B12 metabolism in Helicobacter pylori Hp H 42
Subsystem of AGORA2 Helicobacter pylori Hp H 42, a genome-scale metabolic model of Helicobacter pylori Hp H 42, version 2.01. It holds 10 reactions and 1 gene.
Reactions are grouped by the subsystem they have in other AGORA2 strains.

1. Cobinamide adenyltransferase, EC 2.5.1.17
   ATP + Cobinamide + H+ <-> Adenosyl cobinamide + triphosphate(5-)  (cytoplasm)

2. Adenosyl cobinamide kinase, EC 2.7.1.156
   Adenosyl cobinamide + ATP -> Adenosyl cobinamide phosphate + ADP + H+  (cytoplasm)

3. Adenosyl cobinamide phosphate guanyltransferase, EC 2.7.1.156
   Adenosyl cobinamide phosphate + GTP + H+ -> Adenosine-GDP-cobinamide + Diphosphate  (cytoplasm)

4. Adenosylcobalamin 5-phosphate synthase, EC 3.1.3.73
   Adenosine-GDP-cobinamide + N1-(alpha-D-ribosyl)-5,6-dimethylbenzimidazole -> Adenosylcobalamin + GMP + H+  (cytoplasm)

5. Oxygen Independent coproporphyrinogen-III oxidase, EC 1.3.99.22
   2 S-Adenosyl-L-methionine + Coproporphyrinogen III -> 2 CO2 + 2 5-Deoxyadenosine + 2 L-methionine + Protoporphyrinogen IX  (cytoplasm)
   Genes: AYS20_RS03305

6. protoporphyrinogen oxidase (anaerobic), EC 1.3.3.4
   3 Fumarate + Protoporphyrinogen IX -> Protoporphyrin + 3 Succinate  (cytoplasm)

7. alpha-ribazole 5-phosphate phosphatase, EC 3.1.3.-
   N1-(5-Phospho-alpha-D-ribosyl)-5,6-dimethylbenzimidazole + H2O -> phosphate + N1-(alpha-D-ribosyl)-5,6-dimethylbenzimidazole  (cytoplasm)

8. uroporphyrinogen methyltransferase, EC 2.1.1.107
   2 S-Adenosyl-L-methionine + Uroporphyrinogen III -> 2 S-Adenosyl-L-homocysteine + dihydrosirohydrochlorin + H+  (cytoplasm)

9. sirohydrochlorin dehydrogenase (NAD), EC 1.3.1.76, 2.1.1.107
   dihydrosirohydrochlorin + NAD+ -> H+ + NADH + sirohydrochlorin  (cytoplasm)

10. sirohydrochlorin ferrochelatase, EC 2.1.1.107, 1.3.1.76, 4.99.1.4
   Fe2+ + sirohydrochlorin -> 3 H+ + Siroheme  (cytoplasm)